2-Oxocarboxylic acid metabolism - Babesia microti
KEGG pathway bmic01210
Organism: Babesia microti (Eukaryotes > Protists > Alveolates > Apicomplexans)
Derived from the reference map by orthology, which does not show that the pathway is active here.
Class: Pathway map

2-Oxocarboxylic acids, also called 2-oxo acids and alpha-keto acids, are the most elementary set of metabolites that includes pyruvate (2-oxopropanoate), 2-oxobutanoate, oxaloacetate (2-oxosuccinate) and 2-oxoglutarate. This diagram illustrates the architecture of chain extension and modification reaction modules for 2-oxocarboxylic acids. The chain extension module RM001 is a tricarboxylic pathway where acetyl-CoA derived carbon is used to extend the chain length by one. The chain modification modules RM002 (including RM032) and RM033, together with a reductive amination step (RC00006 or RC00036), generate basic and branched-chain amino acids, respectively. The modification module RM030 is used in the biosynthesis of glucosinolates, a class of plant secondary metabolites, for conversion to oxime followed by addition of thio-glucose moiety. Furthermore, the chain extension from 2-oxoadipate to 2-oxosuberate is followed by coenzyme B biosynthesis in methonogenic archaea.

Citrate cycle, first carbon oxidation, oxaloacetate => 2-oxoglutarate (module M00010, complete in this genome)
(1) Oxaloacetate + Acetyl-CoA => Citrate. Citrate + CoA <=> Acetyl-CoA + H2O + Oxaloacetate (R00351, EC 2.3.3.1). Catalysed by citrate synthase: BMR1_03g01820.
(2) Citrate => Isocitrate. Citrate <=> cis-Aconitate + H2O (R01325, EC 4.2.1.3). Catalysed by aconitate hydratase: BMR1_03g04870, BmR1_04g10010. Then: Isocitrate <=> cis-Aconitate + H2O (R01900, EC 4.2.1.3). Catalysed by aconitate hydratase: BMR1_03g04870, BmR1_04g10010. Alternatively: Citrate <=> Isocitrate (R01324, EC 4.2.1.3). Catalysed by aconitate hydratase: BMR1_03g04870, BmR1_04g10010.
(3) Isocitrate => 2-Oxoglutarate. Isocitrate + NADP+ <=> Oxalosuccinate + NADPH + H+ (R01899, EC 1.1.1.42). Catalysed by isocitrate dehydrogenase: BMR1_02g03355, BmR1_04g06330. Then: Oxalosuccinate <=> 2-Oxoglutarate + CO2 (R00268, EC 1.1.1.42). Catalysed by isocitrate dehydrogenase: BMR1_02g03355, BmR1_04g06330. Alternatively: Isocitrate + NADP+ <=> 2-Oxoglutarate + CO2 + NADPH + H+ (R00267, EC 1.1.1.42). Catalysed by isocitrate dehydrogenase: BMR1_02g03355, BmR1_04g06330.

Further reactions
* Links 2-Oxoglutarate + L-Phenylalanine and L-Glutamate + Phenylpyruvate. L-Phenylalanine + 2-Oxoglutarate <=> Phenylpyruvate + L-Glutamate (R00694, EC 2.6.1.1). Catalysed by aspartate aminotransferase, cytoplasmic: BmR1_04g07040.
* Links 2-Oxoglutarate + L-Tyrosine and L-Glutamate + 3-(4-Hydroxyphenyl)pyruvate. L-Tyrosine + 2-Oxoglutarate <=> 3-(4-Hydroxyphenyl)pyruvate + L-Glutamate (R00734, EC 2.6.1.1). Catalysed by aspartate aminotransferase, cytoplasmic: BmR1_04g07040.
* 2-Oxoglutarate => Succinyl-CoA. 2-Oxoglutarate + CoA + NAD+ <=> Succinyl-CoA + CO2 + NADH + H+ (R08549, EC 1.2.1.105). Catalysed by 2-oxoglutarate dehydrogenase E1 component: BMR1_02g02045; dihydrolipoyl dehydrogenase: BMR1_03g04265; 2-oxoglutarate dehydrogenase E2 component (dihydrolipoamide succinyltransferase): BMR1_02g00730.
* 2-Oxoadipate => Glutaryl-CoA. 2-Oxoadipate + CoA + NAD+ <=> Glutaryl-CoA + CO2 + NADH + H+ (R01933, EC 1.2.1.-). Catalysed by dihydrolipoyl dehydrogenase: BMR1_03g04265; 2-oxoglutarate dehydrogenase E2 component (dihydrolipoamide succinyltransferase): BMR1_02g00730.
* Pyruvate => Acetyl-CoA. Pyruvate + CoA + NAD+ <=> Acetyl-CoA + CO2 + NADH + H+ (R00209, EC 1.2.1.104). Catalysed by dihydrolipoyl dehydrogenase: BMR1_03g04265.
* 3-Methyl-2-oxobutanoic acid => 2-Methylpropanoyl-CoA. 3-Methyl-2-oxobutanoic acid + CoA + NAD+ <=> 2-Methylpropanoyl-CoA + CO2 + NADH + H+ (R01210, EC 1.2.1.25). Catalysed by 2-oxoisovalerate dehydrogenase E1 component subunit alpha: BmR1_04g05895; 2-oxoisovalerate dehydrogenase E1 component subunit beta: BMR1_03g00768; dihydrolipoyl dehydrogenase: BMR1_03g04265; 2-oxoisovalerate dehydrogenase E2 component (dihydrolipoyl transacylase): BMR1_02g02985.
* (S)-3-Methyl-2-oxopentanoic acid => (S)-2-Methylbutanoyl-CoA. (S)-3-Methyl-2-oxopentanoic acid + CoA + NAD+ <=> (S)-2-Methylbutanoyl-CoA + CO2 + NADH + H+ (R03171, EC 1.2.1.25). Catalysed by 2-oxoisovalerate dehydrogenase E1 component subunit alpha: BmR1_04g05895; 2-oxoisovalerate dehydrogenase E1 component subunit beta: BMR1_03g00768; dihydrolipoyl dehydrogenase: BMR1_03g04265; 2-oxoisovalerate dehydrogenase E2 component (dihydrolipoyl transacylase): BMR1_02g02985.
* Oxaloacetate <=> L-Aspartate. L-Aspartate + 2-Oxoglutarate <=> Oxaloacetate + L-Glutamate (R00355, EC 2.6.1.1). Catalysed by aspartate aminotransferase, cytoplasmic: BmR1_04g07040.
* 4-Methyl-2-oxopentanoate => 3-Methylbutanoyl-CoA. 4-Methyl-2-oxopentanoate + CoA + NAD+ <=> 3-Methylbutanoyl-CoA + CO2 + NADH + H+ (R01651, EC 1.2.1.25). Catalysed by 2-oxoisovalerate dehydrogenase E1 component subunit alpha: BmR1_04g05895; 2-oxoisovalerate dehydrogenase E1 component subunit beta: BMR1_03g00768; dihydrolipoyl dehydrogenase: BMR1_03g04265; 2-oxoisovalerate dehydrogenase E2 component (dihydrolipoyl transacylase): BMR1_02g02985.

Modules complete in this genome
* Citrate cycle, first carbon oxidation, oxaloacetate => 2-oxoglutarate (M00010)
